One subsystem of 1834196.0 (lanl/friendlyNets), a genome-scale metabolic model of Lachnoclostridium sp. YL32: 3 reactions.
The model file names no subsystems; reactions are grouped by the subsystem or pathway that their identifiers have in BiGG, VMH, KEGG or MetaCyc, so a group may be only a fragment of its pathway.

reaction | equation | compartment | EC | gene rule | PMID
RXN-9277 | NADPH + O2 + H+ + 3-Octaprenyl-4-hydroxybenzoate → 3,4-dihydroxy-5-all-trans-octaprenylbenzoate + H2O + NADP | cytosol | 1.14.13.- | - | -
3-octaprenyl-4,5-dihydroxybenzoate methyltransferase | S-Adenosyl-L-methionine + 3,4-dihydroxy-5-all-trans-octaprenylbenzoate → S-Adenosyl-homocysteine + H+ + 3-(3,7,11,15,19,23-octamethyltetracosa-2,6,10,14,18,22-hexaenyl) -4-hydroxy-5-methoxy-benzoic acid | cytosol | 2.1.1.114 | - | -
RXN-9283 | 3-(3,7,11,15,19,23-octamethyltetracosa-2,6,10,14,18,22-hexaenyl) -4-hydroxy-5-methoxy-benzoic acid + H+ → CO2 + 2-Octaprenyl-6-methoxyphenol | cytosol | 4.1.1.- | - | -

Subsystem: ubiquinol-8 biosynthesis (eukaryotic)